Pathway: Two-component system - Brucella sp. 09RB8471
KEGG pathway brj02020
Organism: Brucella sp. 09RB8471 (Prokaryotes > Bacteria > Alphaproteobacteria > Brucella)
The steps and any description are KEGG's general ones. This genome's genes are matched to them by orthology.
Class: Environmental Information Processing > Signal transduction

Interactions and regulation (reference wiring, genes placed by orthology)
* Key: -> activation, -| inhibition, => induced expression, =| repressed expression, --- binding, -+- dissociation, ..> indirect effect, -/- lost interaction, ... state change.
* Orthophosphate is linked to BKD03_09290 [phoR] (relation type not given)
* BKD03_09290 [phoR] -> BKD03_11075 [phoB] (phosphorylation)
* BKD03_11075 [phoB] => BKD03_16125 [ALP]
* BKD03_09080 [narL] => BKD03_04955 [narG]; BKD03_04960 [narH]; BKD03_04965 [narJ]; BKD03_04970 [narI]
* Potassium cation is linked to BKD03_14200 [envZ] (relation type not given)
* BKD03_14200 [envZ] -> BKD03_14205 [ompR] (phosphorylation)
* BKD03_10125 [glnD] -> BKD03_16795 [glnB]
* BKD03_16795 [glnB] -> BKD03_06230 [glnL]
* BKD03_06230 [glnL] -> BKD03_06225 [glnG] (phosphorylation)
* BKD03_06225 [glnG] => BKD03_04415 [glnA]/BKD03_04585 [glnA]/BKD03_16790 [glnA]
* Nitrogen is linked to BKD03_06230 [glnL] (relation type not given)
* BKD03_11330 [chvG] -> BKD03_11335 [chvI] (phosphorylation)
* BKD03_07950 [divJ] -> BKD03_03650 [pleD]; BKD03_03645 [divK] (phosphorylation)
* BKD03_03645 [divK] -> BKD03_07760 [pleC]
* BKD03_03645 [divK] -| BKD03_16970 [cckA] (indirect effect)
* BKD03_16970 [cckA] -> BKD03_13845 [chpT] (phosphorylation)
* BKD03_13845 [chpT] -| BKD03_00995 [cpdR] (phosphorylation)
* BKD03_07760 [pleC] -> BKD03_03650 [pleD] (phosphorylation)
* BKD03_03650 [pleD] is linked to 3',5'-Cyclic diGMP (relation type not given)
* BKD03_10180 [regB] -> BKD03_10160 [regA] (phosphorylation)
* BKD03_10160 [regA] => BKD03_01570 [CYC]/BKD03_10655 [CYC]; BKD03_14090 [UQCRFS1]; BKD03_14095 [CYTB]; BKD03_14100 [CYC1]; BKD03_08975 [ccoN]; BKD03_08980 [ccoO]; BKD03_08985 [ccoQ]; BKD03_08990 [ccoP]; BKD03_04210 [cydA]; BKD03_04205 [cydB]; BKD03_04200 [cydX]

Genes
* BKD03_09290: two-component sensor histidine kinase [K07636; EC 2.7.13.3]
* BKD03_11075: DNA-binding response regulator [K07657]
* BKD03_16125: alkaline phosphatase [K01077; EC 3.1.3.1]
* BKD03_11100: phosphonate ABC transporter substrate-binding protein [K02040]
* BKD03_14200: two-component sensor histidine kinase [K07638; EC 2.7.13.3]
* BKD03_14205: DNA-binding response regulator [K07659]
* BKD03_07785: serine peptidase [K04771; EC 3.4.21.107]
* BKD03_14975: serine protease [K04771; EC 3.4.21.107]
* BKD03_04785: efflux transporter periplasmic adaptor subunit [K07799]
* BKD03_04780: acriflavine resistance protein B [K07788]
* BKD03_00510: flagellin [K02406]
* BKD03_01395: flagellar motor stator protein MotA [K02556]
* BKD03_07000: heme A synthase [K02259; EC 1.17.99.9]
* BKD03_10860: chromosomal replication initiation protein DnaA [K02313]
* BKD03_03805: lysylphosphatidylglycerol synthetase [K14205; EC 2.3.2.3]
* BKD03_11330: histidine kinase [K14980; EC 2.7.13.3]
* BKD03_11335: DNA-binding response regulator [K14981]
* BKD03_01615: CoA ester lyase [K01644; EC 4.1.3.34]
* BKD03_09080: DNA-binding response regulator [K07684]
* BKD03_04955: nitrate reductase subunit alpha [K00370; EC 1.7.5.1, 1.7.99.-]
* BKD03_04960: nitrate reductase subunit beta [K00371; EC 1.7.5.1, 1.7.99.-]
* BKD03_04970: respiratory nitrate reductase subunit gamma [K00374; EC 1.7.5.1, 1.7.99.-]
* BKD03_04965: nitrate reductase molybdenum cofactor assembly chaperone [K00373]
* BKD03_10125: [protein-PII] uridylyltransferase [K00990; EC 2.7.7.59]
* BKD03_16795: transcriptional regulator [K04751]
* BKD03_06230: two-component sensor histidine kinase [K07708; EC 2.7.13.3]
* BKD03_06225: nitrogen regulation protein NR(I) [K07712]
* BKD03_04415: glutamine synthetase [K01915; EC 6.3.1.2]
* BKD03_04585: glutamine synthetase [K01915; EC 6.3.1.2]
* BKD03_16790: type I glutamate--ammonia ligase [K01915; EC 6.3.1.2]
* BKD03_06215: sigma-54-dependent Fis family transcriptional regulator [K13599]
* BKD03_02995: acetyl-CoA acetyltransferase [K00626; EC 2.3.1.9]
* BKD03_04725: acetyl-CoA acetyltransferase [K00626; EC 2.3.1.9]
* BKD03_10055: RNA polymerase sigma-54 factor [K03092]
* BKD03_07760: PAS domain-containing sensor histidine kinase [K07716; EC 2.7.13.3]
* BKD03_03650: PleD family two-component system response regulator [K02488; EC 2.7.7.65]
* BKD03_07950: PAS domain-containing sensor histidine kinase [K11357; EC 2.7.13.3]
* BKD03_03645: two-component system response regulator [K11443]
* BKD03_16970: hybrid sensor histidine kinase/response regulator [K13587; EC 2.7.13.3]
* BKD03_13845: histidine phosphotransferase [K13588]
* BKD03_00995: response regulator [K13589]
* BKD03_09065: ABC transporter substrate-binding protein [K11688]
* BKD03_09075: C4-dicarboxylate ABC transporter [K11689]
* BKD03_09070: C4-dicarboxylate ABC transporter [K11690]
* BKD03_02505: glutaminase [K01425; EC 3.5.1.2]
* BKD03_10180: two-component sensor histidine kinase [K15011; EC 2.7.13.3]
* BKD03_10160: DNA-binding response regulator [K15012]
* BKD03_14090: ubiquinol-cytochrome c reductase iron-sulfur subunit [K00411; EC 7.1.1.8]
* BKD03_14095: cytochrome b [K00412]
* BKD03_14100: cytochrome c1 [K00413]
* BKD03_01570: cytochrome c family protein [K08738]
* BKD03_10655: cytochrome c family protein [K08738]
* BKD03_08975: cytochrome c oxidase, cbb3-type subunit I [K00404; EC 7.1.1.9]
* BKD03_08980: cytochrome c oxidase, cbb3-type subunit II [K00405]
* BKD03_08985: cbb3-type cytochrome C oxidase subunit 3 [K00407]
* BKD03_08990: cytochrome-c oxidase, cbb3-type subunit III [K00406]
* BKD03_04210: cytochrome d terminal oxidase subunit 1 [K00425; EC 7.1.1.7]
* BKD03_04205: cytochrome d ubiquinol oxidase subunit II [K00426; EC 7.1.1.7]
* BKD03_04200: cytochrome bd ubiquinol oxidase subunit X [K00424; EC 7.1.1.7]
* BKD03_16485: transporter [K12340]
* BKD03_02835: sugar ABC transporter substrate-binding protein [K01991]
* BKD03_07020: sugar ABC transporter substrate-binding protein [K01991]
* BKD03_00100: hypothetical protein [K01179; EC 3.2.1.4]
